Vancomycin resistance - Sulfitobacter sp. DSM 110093
KEGG pathway sulm01502
Organism: Sulfitobacter sp. DSM 110093 (Prokaryotes > Bacteria > Alphaproteobacteria > Rhodobacterales)
Genes are placed on KEGG's reference pathway by orthology. The organism may not use every step.
Only part of this genome's gene assignments is listed here.
Class: Human Diseases > Drug resistance: antimicrobial

Genes
* mraY (DSM110093_01144): Phospho-N-acetylmuramoyl-pentapeptide-transferase [K01000; EC 2.7.8.13]
* ddlB (DSM110093_01156): D-alanine-D-alanine ligase [K01921; EC 6.3.2.4]
